One subsystem of AGORA2 Corynebacterium glucuronolyticum ATCC 51867, a genome-scale metabolic model of Corynebacterium glucuronolyticum ATCC 51867, version 2.01: 13 reactions and 12 genes.

- N,N-diacetylchitobiose + H2O <-> 2 N-acetyl-D-glucosamine in the cytosol. Hexosaminidase (EC 3.2.1.52), encoded by g.2213.peg.1761. MetaNetX MNXR5635.
- N-acetyl-D-mannosamine 6-phosphate(2-) <-> N-acetyl-D-glucosamine 6-phosphate(2-) in the cytosol. N-acetylmannosamine 6-phosphate epimerase (EC 5.1.3.9), encoded by g.2213.peg.1795. MetaNetX MNXR81674.
- N-acetyl-D-glucosamine 6-phosphate(2-) + H2O -> Acetate + D-Glucosamine 6-phosphate in the cytosol. N-Acetylglucosamine-6-Phosphate Deacetylase (EC 3.5.1.25), encoded by g.2213.peg.1338. Rhea 22939; KEGG R02059; MetaNetX MNXR95528.
- D-Glucosamine 6-phosphate + H2O -> D-Fructose 6-phosphate + Ammonium in the cytosol. Glucosamine-6-Phosphate Deaminase (EC 3.5.99.6), encoded by g.2213.peg.1081. Rhea 12175; KEGG R00765; MetaNetX MNXR99905.
- D-Fructose 6-phosphate + L-glutamine -> D-Glucosamine 6-phosphate + L-glutamate in the cytosol. Glutamine-Fructose-6-Phosphate Transaminase (EC 2.6.1.16), encoded by 548477.4.peg.1121. MetaNetX MNXR100107.
- CDPglucose -> CDP-4-dehydro-6-deoxy-D-glucose + H2O in the cytosol. CDPglucose 4,6-hydro-lyase (EC 4.2.1.45), encoded by g.2213.peg.2112. MetaNetX MNXR15051.
- N-Acetyl-D-glucosamine 1-phosphate + H+ + UTP -> Diphosphate + UDP-N-acetyl-alpha-D-glucosamine(2-) in the cytosol. UDP-N-Acetylglucosamine Diphosphorylase (EC 2.7.7.23), encoded by 548477.4.peg.2159. MetaNetX MNXR105033.
- UDP-N-acetyl-alpha-D-glucosamine(2-) <-> UDP-N-acetyl-D-mannosamine in the cytosol. UDP-N-acetylglucosamine 2-epimerase (EC 5.1.3.14), encoded by g.2213.peg.929. MetaNetX MNXR55976.
- UDP-N-acetyl-D-mannosamine + Undecaprenyl diphospho N-acetyl-glucosamine <-> N-Acetyl-beta-D-mannosaminyl-1,4-N-acetyl-D- glucosaminyldiphosphoundecaprenol + H+ + UDP in the cytosol. beta-1,4-N-acetylmannosaminyltransferase (EC 2.4.1.187), no gene assigned. MetaNetX MNXR71097.
- H2O + UDP-N-acetyl-alpha-D-glucosamine(2-) <-> N-acetyl-D-mannosamine + H+ + UDP in the cytosol. UDP-N-acetyl-D-glucosamine 2-epimerase (Hydrolysis) (EC 3.2.1.183, 5.1.3.14, 5.1.3.7), encoded by g.2213.peg.929. KEGG R00414; MetaNetX MNXR105025.
- UDP-N-acetyl-alpha-D-glucosamine(2-) <-> UDP-N-acetyl-D-galactosamine(2-) in the cytosol. UDP-N-Acetylglucosamine 4-Epimerase (EC 5.1.3.7), encoded by g.2213.peg.2060 or g.2213.peg.659. MetaNetX MNXR55978.
- Phosphoenolpyruvate + UDP-N-acetyl-alpha-D-glucosamine(2-) <-> phosphate + UDP-N-acetyl-3-O-(1-carboxyvinyl)-D-glucosamine in the cytosol. UDP-N-acetylglucosamine 1-carboxyvinyltransferase (EC 2.5.1.7), encoded by g.2213.peg.1368. MetaNetX MNXR55980.
- UDP-D-galactose(2-) -> UDP-D-galacto-1,4-furanose in the cytosol. UDPgalactopyranose mutase (EC 5.4.99.9), encoded by g.2213.peg.1757. MetaNetX MNXR55999.

Genes: g.2213.peg.1338, g.2213.peg.1761, g.2213.peg.1795, g.2213.peg.2112, g.2213.peg.1081, 548477.4.peg.1121, g.2213.peg.929, g.2213.peg.2060, g.2213.peg.659, g.2213.peg.1368, 548477.4.peg.2159, g.2213.peg.1757

Subsystem: Aminosugar metabolism